One subsystem of iJL480 (Fxe/biomodels), a genome-scale metabolic model of Streptococcus pyogenes: 5 reactions and 5 genes.
The model file names no subsystems; reactions are grouped by the subsystem or pathway that their identifiers have in BiGG, VMH, KEGG or MetaCyc, so a group may be only a fragment of its pathway.

1. alanine racemase, EC 5.1.1.1
   L-Alanine <-> D-Alanine  (cytosol)
   Genes: Spy49_1408c

2. D-alanine-D-alanine ligase (reversible), EC 6.3.2.4
   2 D-Alanine + ATP <-> ADP + D-Alanyl-D-Alanine + H+ + Phosphate  (cytosol)
   Genes: Spy49_1137c

3. L-alanine transaminase, EC 2.6.1.2
   2-Oxoglutarate + L-Alanine <-> L-Glutamate + Pyruvate  (cytosol)
   Genes: Spy49_1388c

4. L-asparaginase, EC 3.5.1.1
   L-Asparagine + H2O -> L-Aspartate + Ammonium  (cytosol)
   Genes: Spy49_1391

5. asparagine synthetase, EC 6.3.1.1
   L-Aspartate + ATP + Ammonium -> AMP + L-Asparagine + H+ + Diphosphate  (cytosol)
   Genes: Spy49_1191c

Genes: Spy49_1391, Spy49_1408c, Spy49_1137c, Spy49_1191c, Spy49_1388c

Subsystem: Alanine and Aspartate Metabolism